YL44 (AGStecher/OMM12-Resource): seleno-amino acid detoxification and volatilization III
Organism: Akkermansia muciniphila
4 reactions and 2 genes.

1. L-methionine methanethiol-lyase (deaminating;2-oxobutanoate-forming) (rxn00456_c0), EC 4.4.1.11
   H2O + L-Methionine → NH3 + MTTL + 2-Oxobutyrate  (cytosol)
   Genes: QQR34081_1 or QQR34384_1
   KEGG R00654; MetaNetX MNXR101474

2. Selenomethionine methanethiol-lyase (deaminating) (rxn03263_c0), EC 4.4.1.11
   H2O + Selenomethionine ⇌ NH3 + 2-Oxobutyrate + Methaneselenol  (cytosol)
   Genes: QQR34081_1 or QQR34384_1
   KEGG R04770; MetaNetX MNXR109104

3. L-methionine methanethiol-lyase (rxn14359_c0), EC 4.4.1.11
   L-Methionine ⇌ MTTL + 2-Aminobut-2-enoate  (cytosol)
   Genes: QQR34081_1 or QQR34384_1
   KEGG R08635; MetaNetX MNXR112155

4. 2-Aminobut-2-enoate aminohydrolase (spontaneous) (rxn14167_c0), EC 4.4.1.2
   H2O + 2-Aminobut-2-enoate → NH3 + 2-Oxobutyrate  (cytosol)
   Genes: QQR34081_1 or QQR34384_1
   KEGG R08637; MetaNetX MNXR112157